One subsystem of AGORA2 Lachnospiraceae bacterium 2 1 46FAA, a genome-scale metabolic model of Lachnospiraceae bacterium 2 1 46FAA, version 2.01: 3 reactions and 5 genes.
Reactions are grouped by the subsystem they have in other AGORA2 strains.

- ATP + L-cysteine + 1-deoxy-D-xylulose 5-phosphate + L-tyrosine => 4-Hydroxy-benzyl alcohol + 4-Methyl-5-(2-phosphoethyl)-thiazole + L-alanine + AMP + Carbon dioxide + Water + proton + Diphosphate in the cytoplasm. thiazole phosphate synthesis, encoded by unknown gene and (Lachnospiraceae_bacterium_2_1_46FAA__.RAST.CDS.1073 or Lachnospiraceae_bacterium_2_1_46FAA__.RAST.CDS.767 or Lachnospiraceae_bacterium_2_1_46FAA__.RAST.CDS.1708) and unknown genes.
- ATP + Thiamin => AMP + proton + Thiamine diphosphate in the cytoplasm. Thiamin Pyrophosphokinase (Ec 2.7.6.2), encoded by Lachnospiraceae_bacterium_2_1_46FAA__.RAST.CDS.92.
- ATP + Thiamin monophosphate => ADP + Thiamine diphosphate in the cytoplasm. thiamine-phosphate kinase (EC 2.7.4.16), encoded by Lachnospiraceae_bacterium_2_1_46FAA__.RAST.CDS.2031.

Genes: Lachnospiraceae_bacterium_2_1_46FAA__.RAST.CDS.1073, Lachnospiraceae_bacterium_2_1_46FAA__.RAST.CDS.767, Lachnospiraceae_bacterium_2_1_46FAA__.RAST.CDS.1708, Lachnospiraceae_bacterium_2_1_46FAA__.RAST.CDS.92, Lachnospiraceae_bacterium_2_1_46FAA__.RAST.CDS.2031

Subsystem: Thiamine metabolism